# Cardiolipin Biosynthesis CL(i-15:0/16:0/24:0/24:0) (SMP0236012, PW237757)

Organism: Homo sapiens
Category: Metabolite Pathway / Metabolic

## Summary
Cardiolipin (CL) is an important component of the inner mitochondrial membrane where it constitutes about 20% of the total lipid composition. It is essential for the optimal function of numerous enzymes that are involved in mitochondrial energy metabolism (Wikipedia). Cardiolipin biosynthesis occurs mainly in the mitochondria, but there also exists an alternative synthesis route for CDP-diacylglycerol that takes place in the endoplasmic reticulum. This second route may supplement this pathway. All membrane-localized enzymes are coloured dark green in the image. First, dihydroxyacetone phosphate (or glycerone phosphate) from glycolysis is used by the cytosolic enzyme glycerol-3-phosphate dehydrogenase [NAD(+)] to synthesize sn-glycerol 3-phosphate. Second, the mitochondrial outer membrane enzyme glycerol-3-phosphate acyltransferase esterifies an acyl-group to the sn-1 position of sn-glycerol 3-phosphate to form 1-acyl-sn-glycerol 3-phosphate (lysophosphatidic acid or LPA). Third, the enzyme 1-acyl-sn-glycerol-3-phosphate acyltransferase converts LPA into phosphatidic acid (PA or 1,2-diacyl-sn-glycerol 3-phosphate) by esterifying an acyl-group to the sn-2 position of the glycerol backbone. PA is then transferred to the inner mitochondrial membrane to continue cardiolipin synthesis. Fourth, magnesium-dependent phosphatidate cytidylyltransferase catalyzes the conversion of PA into CDP-diacylglycerol. Fifth, CDP-diacylglycerol--glycerol-3-phosphate 3-phosphatidyltransferase synthesizes phosphatidylglycerophosphate (PGP). Sixth, phosphatidylglycerophosphatase and protein-tyrosine phosphatase dephosphorylates PGP to form phosphatidylglycerol (PG). Last, cardiolipin synthase catalyzes the synthesis of cardiolipin by transferring a phosphatidyl group from a second CDP-diacylglycerol to PG. It requires a divalent metal cation cofactor.

## Reactions among these elements
1. Dihydroxyacetone phosphate + NADH => Glycerol 3-phosphate + NAD; enzyme: Glycerol-3-phosphate dehydrogenase [NAD(+)], cytoplasmic (GPD1)
2. Isopentadecanoyl-CoA + Glycerol 3-phosphate => Coenzyme A + LysoPA(i-15:0/0:0); enzyme: Glycerol-3-phosphate acyltransferase

## Proteins
Glycerol-3-phosphate dehydrogenase [NAD(+)], cytoplasmic (GPD1, P21695); 1-Acyl-sn-glycerol-3-phosphate acyltransferase epsilon (AGPAT5, Q9NUQ2); Phosphatidate cytidylyltransferase 2 (CDS2, O95674); CDP-diacylglycerol--glycerol-3-phosphate 3-phosphatidyltransferase, mitochondrial (PGS1, Q32NB8); Phosphatidylglycerophosphatase and protein-tyrosine phosphatase 1 (PTPMT1, Q8WUK0); Cardiolipin synthase (CRLS1, Q9UJA2); Glycerol-3-phosphate acyltransferase

## Genes in the diagram
GPAM

## Metabolites
CDP-DG(24:0/24:0); Coenzyme A; Cytidine monophosphate; Cytidine triphosphate; Dihydroxyacetone phosphate; Glycerol 3-phosphate; Hydrogen Ion; Isopentadecanoyl-CoA; LysoPA(i-15:0/0:0); NAD; NADH; PA(i-15:0/16:0); PG(16:0/16:0); Phosphate; Pyrophosphate; Water

## References
PMID 16678169, PMID 21173190, PMID 22409430, PMID 16460752, PMID 24549054, PMID 7772607, PMID 14702039, PMID 17974005